One subsystem of AGORA2 Escherichia coli 99 1805, a genome-scale metabolic model of Escherichia coli 99 1805, version 2.01: 3 reactions and 7 genes.

1. 3-Sulfoalanine Carboxy-Lyase, EC 4.1.1.15, 4.1.1.29
   L-cysteate(1-) + proton → Carbon dioxide + Taurine  (cytosol)
   Genes: WP_001295380.1 or WP_000978640.1

2. L-arginine:taurine amidinotransferase
   L-arginine + Taurine ⇌ Ornithine + Taurocyamine  (cytosol)
   Genes: BC69_RS15335 or BC69_RS04880 or BC69_RS00475 or BC69_RS23365

3. Hypotaurine:NAD+ Oxidoreductase
   Water + Hypotaurine + Nicotinamide adenine dinucleotide ⇌ proton + Nicotinamide adenine dinucleotide - reduced + Taurine  (cytosol)
   Genes: WP_000160811.1

Subsystem: Taurine and hypotaurine metabolism